Path2Models BMID000000141631: Caprolactam degradation
Organism: Rhizobium etli (strain CFN 42 / ATCC 51251)
5 reactions and 11 genes.
The model assigns no subsystems; reactions are grouped by the KEGG pathway of their KEGG reaction, so a group may be only a fragment of its pathway. Arrows are two-way because the pipeline did not curate directions.

1. (3S)-3-hydroxyacyl-CoA hydro-lyase, EC 4.2.1.17
   H2O + 2,3-didehydroadipoyl-CoA <=> 3-hydroxyadipyl-CoA  (intracellular)
   Genes: RHE_CH00356 or RHE_CH00571 or RHE_CH00559

2. (S)-3-hydroxyacyl-CoA:NAD+ oxidoreductase, EC 1.1.1.157, 1.1.1.35
   H(+) + NADH(2-) + 3-oxoadipyl-CoA(5-) <=> 3-hydroxyadipyl-CoA + NAD(+)  (intracellular)
   Genes: RHE_CH03794 or RHE_CH00559 or MetaCyc_GJJ0_5650_MONOMER or MetaCyc_GJJ0_5709_MONOMER

3. cyclohexanol:NAD+ oxidoreductase, EC 1.1.1.1, 1.1.1.163, 1.1.1.243, 1.1.1.245, 1.1.1.90
   H(+) + NADH(2-) + cyclohexanone <=> cyclohexanol + NAD(+)  (intracellular)
   Genes: RHE_PD00126

4. 6-oxohexanoate:NADP oxidoreductase, EC 1.2.1.4, 1.2.1.63
   H2O + NADP(+) + 6-oxohexanoate <=> 2 H(+) + adipate(2-) + NADPH  (intracellular)
   Genes: RHE_PF00534

5. epsilon-Caprolactone lactonohydrolase, EC 3.1.1.-, 3.1.1.17
   H2O + hexano-6-lactone <=> H(+) + 6-hydroxyhexanoate  (intracellular)
   Genes: RHE_CH03704 or RHE_PC00140 or RHE_PF00485